Aminosugar metabolism in Escherichia coli KTE114
Subsystem of AGORA2 Escherichia coli KTE114, a genome-scale metabolic model of Escherichia coli KTE114, version 2.01. It holds 13 reactions and 12 genes.

1. N-Acetylneuraminate lyase, EC 4.1.3.3
   N-acetylneuraminate -> N-acetyl-D-mannosamine + Pyruvate  (cytosol)
   Genes: WC5_RS12490

2. N-Acetyl-D-Mannosamine Kinase, EC 2.7.1.60
   N-acetyl-D-mannosamine + ATP -> N-acetyl-D-mannosamine 6-phosphate(2-) + ADP + H+  (cytosol)
   Genes: WC5_RS12475

3. N-acetylmannosamine 6-phosphate epimerase, EC 5.1.3.9
   N-acetyl-D-mannosamine 6-phosphate(2-) <-> N-acetyl-D-glucosamine 6-phosphate(2-)  (cytosol)
   Genes: WC5_RS12480

4. N-Acetylglucosamine-6-Phosphate Deacetylase, EC 3.5.1.25
   N-acetyl-D-glucosamine 6-phosphate(2-) + H2O -> Acetate + D-Glucosamine 6-phosphate  (cytosol)
   Genes: WC5_RS08845

5. Glucosamine-6-Phosphate Deaminase, EC 3.5.99.6
   D-Glucosamine 6-phosphate + H2O -> D-Fructose 6-phosphate + Ammonium  (cytosol)
   Genes: WC5_RS08840

6. Glutamine-Fructose-6-Phosphate Transaminase, EC 2.6.1.16
   D-Fructose 6-phosphate + L-glutamine -> D-Glucosamine 6-phosphate + L-glutamate  (cytosol)
   Genes: 1169321.3.1304.peg

7. UDP-N-acetyl-D-glucosamine 2-epimerase (Hydrolysis), EC 3.2.1.183, 5.1.3.14, 5.1.3.7
   H2O + UDP-N-acetyl-alpha-D-glucosamine(2-) <-> N-acetyl-D-mannosamine + H+ + UDP  (cytosol)
   Genes: WC5_RS14690

8. UDP-N-Acetylglucosamine Diphosphorylase, EC 2.7.7.23
   N-Acetyl-D-glucosamine 1-phosphate + H+ + UTP -> Diphosphate + UDP-N-acetyl-alpha-D-glucosamine(2-)  (cytosol)
   Genes: 1169321.3.1305_5_4.peg

9. UDP-N-acetylglucosamine 2-epimerase, EC 5.1.3.14
   UDP-N-acetyl-alpha-D-glucosamine(2-) <-> UDP-N-acetyl-D-mannosamine  (cytosol)
   Genes: WC5_RS14690

10. UDP-N-acetyl-D-mannosamine oxidoreductase, EC 1.1.1.336
   H2O + 2 NAD+ + UDP-N-acetyl-D-mannosamine -> 3 H+ + 2 NADH + UDP-N-acetyl-D-mannosaminouronate  (cytosol)
   Genes: WC5_RS14685

11. UDP-N-Acetylglucosamine 4-Epimerase, EC 5.1.3.7
   UDP-N-acetyl-alpha-D-glucosamine(2-) <-> UDP-N-acetyl-D-galactosamine(2-)  (cytosol)
   Genes: WC5_RS08520 or WC5_RS08520

12. UDP-N-acetylglucosamine acyltransferase, EC 2.3.1.129
   (R)-3-Hydroxytetradecanoyl-[acyl-carrier protein] + UDP-N-acetyl-alpha-D-glucosamine(2-) <-> acyl carrier protein + UDP-3-O-(3-hydroxytetradecanoyl)-N-acetylglucosamine  (cytosol)
   Genes: WC5_RS10975

13. UDP-N-acetylglucosamine 1-carboxyvinyltransferase (EC 2.5.1.7)
   Phosphoenolpyruvate + UDP-N-acetyl-alpha-D-glucosamine(2-) <-> phosphate + UDP-N-acetyl-3-O-(1-carboxyvinyl)-D-glucosamine  (cytosol)
   Genes: WC5_RS12315